One subsystem of iJO1366 (dn8-bit/Muacc), a genome-scale metabolic model of Escherichia coli str. K-12 substr. MG1655: 9 reactions and 8 genes.

1. methylglyoxal synthase, EC 4.2.3.3
   Dihydroxyacetone phosphate -> Methylglyoxal + Phosphate  (cytoplasm)
   Genes: mgsA [b0963]

2. L-Lactaldehyde:NADP+ 1-oxidoreductase, EC 1.1.1.21
   H+ + NADPH + Methylglyoxal -> NADP+ + L-Lactaldehyde  (cytoplasm)

3. glyoxalase III, EC 4.2.1.130
   H2O + Methylglyoxal -> H+ + D-Lactate  (cytoplasm)

4. lactoylglutathione lyase, EC 4.4.1.5
   Reduced glutathione + Methylglyoxal -> (R)-S-Lactoylglutathione  (cytoplasm)
   Genes: gloA [b1651]

5. hydroxyacylglutathione hydrolase, EC 3.1.2.6
   (R)-S-Lactoylglutathione + H2O -> H+ + Reduced glutathione + D-Lactate  (cytoplasm)
   Genes: gloB [b0212]

6. D-Lactaldehyde:NAD+ 1-oxidoreductase, EC 1.1.1.21
   H+ + NADH + Methylglyoxal -> NAD+ + D-Lactaldehyde  (cytoplasm)
   Genes: gldA [b3945]

7. lacaldehyde reductase (R-propane-1,2-diol forming), EC 1.1.1.77
   H+ + D-Lactaldehyde + NADH <-> NAD+ + (R)-Propane-1,2-diol  (cytoplasm)

8. aldose reductase (methylglyoxal), EC 1.1.1, 1.1.1.-
   H+ + NADPH + Methylglyoxal -> NADP+ + Acetol  (cytoplasm)
   Genes: ((dkgA [b3012] or dkgB [b0207]) or yeaE [b1781]) or gpr [b3001]

9. Aminoacetone:oxygen oxidoreductase(deaminating)(flavin-containing), EC 1.4.3.21, 1.4.3.4, 1.4.3.6
   Aminoacetone + H2O + O2 -> Hydrogen peroxide + Ammonium + Methylglyoxal  (cytoplasm)

Subsystem: Methylglyoxal Metabolism